EMBL GEMs Schlesneria paludicola DSM 18645: Arginine and proline metabolism
Organism: Schlesneria paludicola DSM 18645
36 reactions and 30 genes.
The model file names no subsystems; reactions are grouped by the subsystem or pathway that their identifiers have in BiGG, VMH, KEGG or MetaCyc, so a group may be only a fragment of its pathway.

1. Acetylornithine deacetylase (ACODA), EC 3.5.1.16
   N2-Acetyl-L-ornithine + H2O → Acetate + Ornithine  (cytosol)
   Genes: WP_010581844.1 or WP_010588293.1

2. Ornithine carbamoyltransferase (OCBT), EC 2.1.3.3
   Carbamoyl phosphate + Ornithine ⇌ L-Citrulline + H+ + Phosphate  (cytosol)
   Genes: WP_010584361.1

3. Argininosuccinate synthase (ARGSS), EC 6.3.4.5
   L-Aspartate + ATP + L-Citrulline → AMP + N(omega)-(L-Arginino)succinate + H+ + Diphosphate  (cytosol)
   Genes: WP_010588509.1

4. Argininosuccinate lyase (ARGSL), EC 4.3.2.1
   N(omega)-(L-Arginino)succinate ⇌ L-Arginine + Fumarate  (cytosol)
   Genes: WP_010581807.1

5. Arginine decarboxylase (ARGDC), EC 4.1.1.19
   L-Arginine + H+ → Agmatine + CO2  (cytosol)
   Genes: WP_010581836.1 or WP_010586623.1

6. Agmatinase (AGMT), EC 3.5.3.11
   Agmatine + H2O → Putrescine + Urea  (cytosol)
   Genes: WP_010587792.1

7. Putrescine Transaminase (PTRCTA), EC 2.6.1.82
   2-Oxoglutarate + Putrescine → 4-Aminobutanal + L-Glutamate  (cytosol)

8. Aminobutyraldehyde dehydrogenase (ABUTD), EC 1.2.1.3
   4-Aminobutanal + H2O + NAD+ → 4-Aminobutanoate + 2 H+ + NADH  (cytosol)
   Genes: WP_029246780.1

9. 4-aminobutyrate transaminase (ABTA), EC 2.6.1.19
   4-Aminobutanoate + 2-Oxoglutarate → L-Glutamate + Succinic semialdehyde  (cytosol)
   Genes: WP_010581695.1 or WP_010584114.1

10. N-acetylglutamate synthase (ACGS), EC 2.3.1.1
   Acetyl-CoA + L-Glutamate → N-Acetyl-L-glutamate + CoA + H+  (cytosol)
   Genes: WP_010585888.1

11. Acetylglutamate kinase (ACGK), EC 2.7.2.8
   N-Acetyl-L-glutamate + ATP → N-Acetyl-L-glutamyl 5-phosphate + ADP  (cytosol)
   Genes: WP_010584363.1

12. N-acetyl-g-glutamyl-phosphate reductase (AGPR), EC 1.2.1.38
   N-Acetyl-L-glutamate 5-semialdehyde + NADP+ + Phosphate ⇌ N-Acetyl-L-glutamyl 5-phosphate + H+ + NADPH  (cytosol)
   Genes: WP_010582190.1

13. Acetylornithine transaminase (ACOTA), EC 2.6.1.11
   N2-Acetyl-L-ornithine + 2-Oxoglutarate ⇌ N-Acetyl-L-glutamate 5-semialdehyde + L-Glutamate  (cytosol)
   Genes: WP_010584114.1 or WP_010584362.1

14. N-acetylornithine deacetylase (NACODA)
   N-Acetyl-L-glutamate 5-semialdehyde + H2O → Acetate + L-Glutamate 5-semialdehyde  (cytosol)
   Genes: WP_010581844.1 or WP_010588293.1

15. L-glutamate 5-semialdehyde dehydratase (spontaneous) (G5SADs)
   L-Glutamate 5-semialdehyde → 1-Pyrroline-5-carboxylate + H+ + H2O  (cytosol)
   Genes: none (spontaneous)

16. 1-pyrroline-5-carboxylate dehydrogenase (P5CD), EC 1.5.1.12
   1-Pyrroline-5-carboxylate + 2 H2O + NAD+ → L-Glutamate + H+ + NADH  (cytosol)
   Genes: WP_010581639.1 or WP_010582962.1 or WP_010586856.1

17. Glutamate 5-kinase (GLU5K), EC 2.7.2.11
   ATP + L-Glutamate → ADP + L-Glutamate 5-phosphate  (cytosol)
   Genes: WP_010581615.1

18. Glutamate-5-semialdehyde dehydrogenase (G5SD), EC 1.2.1.41
   L-Glutamate 5-phosphate + H+ + NADPH → L-Glutamate 5-semialdehyde + NADP+ + Phosphate  (cytosol)
   Genes: WP_010583037.1

19. Pyrroline-5-carboxylate reductase (P5CR), EC 1.5.1.2
   1-Pyrroline-5-carboxylate + 2 H+ + NADPH → NADP+ + L-Proline  (cytosol)
   Genes: WP_010587618.1

20. Proline dehydrogenase (PROD2), EC 1.5.99.8
   FAD + L-Proline → 1-Pyrroline-5-carboxylate + FADH2 + H+  (cytosol)
   Genes: WP_010581639.1 or WP_010582962.1 or WP_010586856.1

21. Succinate-semialdehyde dehydrogenase (NAD) (SSALx), EC 1.2.1.24
   H2O + NAD+ + Succinic semialdehyde → 2 H+ + NADH + Succinate  (cytosol)

22. Spermidine synthase (SPMS), EC 2.5.1.16
   S-Adenosylmethioninamine + Putrescine → 5-Methylthioadenosine + H+ + Spermidine  (cytosol)
   Genes: WP_040593606.1

23. Methylthioadenosine nucleosidase (MTAN), EC 3.2.2.9
   5-Methylthioadenosine + H2O → 5-Methylthio-D-ribose + Adenine  (cytosol)
   Genes: WP_010587062.1

24. 5-methylthioribose kinase (MTRK), EC 2.7.1.100
   5-Methylthio-D-ribose + ATP → ADP + H+ + 5-Methylthio-5-deoxy-D-ribose 1-phosphate  (cytosol)

25. 5-methylthioribose-1-phosphate isomerase (MTRI), EC 5.3.1.23
   5-Methylthio-5-deoxy-D-ribose 1-phosphate ⇌ 5-Methylthio-5-deoxy-D-ribulose 1-phosphate  (cytosol)
   Genes: WP_010587073.1

26. 5-Methylthio-5-deoxy-D-ribulose 1-phosphate dehydratase (MDRPD), EC 4.2.1.109
   5-Methylthio-5-deoxy-D-ribulose 1-phosphate → H2O + 2,3-diketo-5-methylthio-1-phosphopentane  (cytosol)

27. 2,3-diketo-5-methylthio-1-phosphopentane degradation reaction (DKMPPD3)
   3 H2O + 2 NAD+ + 2,3-diketo-5-methylthio-1-phosphopentane → Formate + 4 H+ + 2 NADH + Phosphate + 2-keto-4-methylthiobutyrate  (cytosol)

28. L Arginine pyruvate transaminase (ARUH), EC 2.6.1.84
   L-Arginine + Pyruvate ⇌ L-Alanine + 2-Oxoarginine  (cytosol)
   Genes: WP_010587044.1

29. Oxoarginine decarboxylase (OARGDC), EC 4.1.1.75
   H+ + 2-Oxoarginine → CO2 + 4-Guanidinobutanal  (cytosol)

30. 4 Guanidinobutanoate (GDBTALDH), EC 1.2.1.54
   H2O + NAD+ + 4-Guanidinobutanal → 2 H+ + NADH + 4 Guanidinobutanoate  (cytosol)
   Genes: WP_010584296.1

31. 4-Guanidinobutanoate amidinohydrolase (GUDBUTNAH), EC 3.5.3.7
   H2O + 4 Guanidinobutanoate → 4-Aminobutanoate + Urea  (cytosol)
   Genes: WP_010587792.1

32. Ornithine cyclodeaminase (ORNCD), EC 4.3.1.12
   Ornithine → Ammonium + L-Proline  (cytosol)
   Genes: WP_010585097.1

33. Ornithine transaminase (ORNTA), EC 2.6.1.13
   2-Oxoglutarate + Ornithine → L-Glutamate + L-Glutamate 5-semialdehyde  (cytosol)
   Genes: WP_010584362.1

34. Adenosylmethionine decarboxylase (ADMDC), EC 4.1.1.50
   S-Adenosyl-L-methionine + H+ → S-Adenosylmethioninamine + CO2  (cytosol)
   Genes: WP_010583339.1

35. Arginine decarboxylase (ARGDCpp), EC 4.1.1.19
   L-Arginine + H+ → Agmatine + CO2  (periplasm)
   Genes: WP_010581836.1

36. Carbamoyl-phosphate synthase (glutamine-hydrolysing) (CBPS), EC 6.3.5.5
   2 ATP + L-Glutamine + H2O + Bicarbonate → 2 ADP + Carbamoyl phosphate + L-Glutamate + 2 H+ + Phosphate  (cytosol)
   Genes: WP_010581805.1 or (WP_010581805.1 and WP_086013392.1)